One subsystem of KBase model GCF_001887595.1, a genome-scale metabolic model of Luteibacter rhizovicinus DSM 16549: 8 reactions and 5 genes.
The model file names no subsystems; reactions are grouped by the subsystem or pathway that their identifiers have in BiGG, VMH, KEGG or MetaCyc, so a group may be only a fragment of its pathway.

1. rxn03012, EC 3.5.99.-
   L-2-Amino-6-oxopimelate => H2O + H+ + tetrahydrodipicolinate  (cytosol)

2. Succinyl-CoA:2,3,4,5-tetrahydropyridine-2,6-dicarboxylate N-succinyltransferase, EC 2.3.1.117
   CoA + N-Succinyl-L-2-amino-6-oxopimelate => H2O + Succinyl-CoA + tetrahydrodipicolinate  (cytosol)
   Genes: BJI69_RS02245

3. N-Succinyl-LL-2,6-diaminoheptanedioate amidohydrolase, EC 3.5.1.18
   H2O + N-Succinyl-L-2,6-diaminopimelate <=> Succinate + LL-2,6-Diaminopimelate  (cytosol)
   Genes: BJI69_RS02235

4. LL-2,6-Diaminoheptanedioate 2-epimerase, EC 5.1.1.7
   LL-2,6-Diaminopimelate <=> meso-2,6-Diaminopimelate  (cytosol)
   Genes: BJI69_RS07440

5. UDP-N-acetylmuramoyl-L-alanyl-D-glutamate:(L)-meso-2,6-diaminoheptanedioate gamma-ligase (ADP-forming), EC 6.3.2.13
   ATP + meso-2,6-Diaminopimelate + UDP-N-acetylmuramoyl-L-alanyl-D-glutamate => ADP + Phosphate + H+ + UDP-N-acetylmuramoyl-L-alanyl-D-gamma-glutamyl-meso-2-6-diaminopimelate  (cytosol)
   Genes: BJI69_RS03730

6. UDP-N-acetylmuramoyl-L-alanyl-D-glutamyl-meso-2,6-diaminoheptanedioate:D-alanyl-D-alanine ligase(ADP-forming), EC 6.3.2.10, 6.3.2.15
   ATP + Ala-Ala + UDP-N-acetylmuramoyl-L-alanyl-D-gamma-glutamyl-meso-2-6-diaminopimelate => ADP + Phosphate + H+ + UDP-N-acetylmuramoyl-L-alanyl-D-glutamyl-6-carboxy-L-lysyl-D-alanyl- D-alanine  (cytosol)

7. meso-2,6-diaminoheptanedioate carboxy-lyase (L-lysine-forming), EC 4.1.1.20
   H+ + meso-2,6-Diaminopimelate => CO2 + L-Lysine  (cytosol)
   Genes: BJI69_RS02840

8. 2,3,4,5-Tetrahydrodipicolinate:NADP+ oxidoreductase, EC 1.3.1.26
   NADPH + H+ + Dihydrodipicolinate => NADP + tetrahydrodipicolinate  (cytosol)

Genes: BJI69_RS07440, BJI69_RS03730, BJI69_RS02840, BJI69_RS02245, BJI69_RS02235

Subsystem: Lysine biosynthesis